SRR9220211.asm1 (Gibbons-Lab/2021_microbiome_course_data): Lipid Metabolism
Organism: an organism or community that the file does not name
12 reactions and 7 genes.
The model file names no subsystems; reactions are grouped by the subsystem or pathway that their identifiers have in BiGG, VMH, KEGG or MetaCyc, so a group may be only a fragment of its pathway.

1. 3-Methyl-2-oxopentanoate:lipoamide oxidoreductase(decarboxylating and acceptor-2-methylpropanoylating), EC 1.2.4.4
   (S)-3-Methyl-2-oxopentanoate + H+ + Lipoamide => S-(2-Methylbutanoyl)-dihydrolipoamide + CO2  (cytosol)
   Genes: k141_856_19 and k141_856_20

2. S-2-methylbutanoyl-CoA enzyme N6-dihydrolipoyllysine
   S-(2-Methylbutanoyl)-dihydrolipoamide + CoA <=> 2-Methylbutanoyl-CoA + Dihydrolipoamide  (cytosol)

3. 2-methylpropanoyl-CoA enzyme N6-dihydrolipoyllysine
   Dihydrolipoamide + Isobutyryl-CoA <=> S-(2-Methylpropanoyl)-dihydrolipoamide + CoA + H+  (cytosol)

4. BKDA2
   3-Methyl-2-oxobutanoate + Lipoamide => S-(2-Methylpropanoyl)-dihydrolipoamide + CO2  (cytosol)
   Genes: k141_856_19 and k141_856_20

5. Transport by Glut-5 Transporter into Extracellular Space
   D-Glucarate [extracellular space] <=> D-Glucarate [cytosol]

6. Glycerate kinase
   ATP + (R)-Glycerate => 3-Phospho-D-glycerate + ADP + H+  (cytosol)
   Genes: k141_533_3

7. Glycerophosphodiester phosphodiesterase (Glycerophosphocholine)
   Sn-Glycero-3-phosphocholine + H2O => Choline + Glycerol 3-phosphate + H+  (extracellular space)
   Genes: k141_212_4 or k141_734_4

8. Glycerophosphodiester phosphodiesterase (Glycerophosphoethanolamine)
   Glycerophosphoglycerol + H2O => Glycerol 3-phosphate + Glycerol + H+  (extracellular space)
   Genes: k141_212_4 or k141_734_4

9. Glycerophosphodiester phosphodiesterase (Glycerophosphoserine)
   Glycerophosphoserine + H2O => Glycerol 3-phosphate + H+ + L-Serine  (extracellular space)
   Genes: k141_212_4 or k141_734_4

10. Glycerophosphodiester phosphodiesterase (Glycerophosphoglycerol)
   Glycerophosphoglycerol [extracellular space] + H2O [cytosol] => Glycerol 3-phosphate [cytosol] + Glycerol [cytosol] + H+ [cytosol]
   Genes: k141_212_4 or k141_734_4

11. Glycerol kinase (reversible)
   ATP + Glycerol => ADP + Glycerol 3-phosphate + H+  (cytosol)
   Genes: k141_458_6

12. NAD diphosphatase, peroxisomal
   H2O + NAD+ <=> AMP + NMN + 2 H+  (cytosol)
   Genes: k141_532_20

Genes: k141_856_19, k141_856_20, k141_533_3, k141_458_6, k141_212_4, k141_734_4, k141_532_20